Cell Envelope Biosynthesis in an organism or community that the file does not name
Subsystem of E. coli iJR904 (bioasp/meneco-pp), a genome-scale metabolic model of an organism or community that the file does not name. It holds 76 reactions.
The model file names no subsystems; reactions are grouped by the subsystem or pathway that their identifiers have in BiGG, VMH, KEGG or MetaCyc, so a group may be only a fragment of its pathway.

- 3-oxo-cis-dodec-5-enoyl-[acyl-carrier protein] + H+ + NADPH -> NADP+ + (R)-3-hydroxy-cis-dodec-5-enoyl-[acyl-carrier protein] in the cytosol. 3-oxoacyl-[acyl-carrier-protein] reductase (n-C12:1) (EC 1.1.1.100), no gene assigned.
- Acetoacetyl-ACP + H+ + NADPH <-> NADP+ + (3R)-3-Hydroxyacyl-[acyl-carrier protein] in the cytosol. 3-oxoacyl-[acyl-carrier-protein] reductase (n-C4:0) (EC 1.1.1.100), no gene assigned.
- H+ + Malonyl-[acyl-carrier protein] + Cis-tetradec-7-enoyl-[acyl-carrier protein] (n-C14:1) -> CO2 + 3-oxo-cis-palm-9-eoyl-[acyl-carrier protein] + ACP in the cytosol. 3-oxoacyl-[acyl-carrier-protein] synthase (n-C16:1) (EC 2.3.1.41), no gene assigned.
- 3-oxo-cis-palm-9-eoyl-[acyl-carrier protein] + H+ + NADPH -> NADP+ + (R)-3-hydroxy-cis-palm-9-eoyl-[acyl-carrier protein] in the cytosol. 3-oxoacyl-[acyl-carrier-protein] reductase (n-C16:1) (EC 1.1.1.100), no gene assigned.
- ACP + ATP C10H12N5O13P3 + Hexadecanoate (n-C16:0) -> Palmitoyl-ACP (n-C16:0ACP) + Diphosphate + AMP C10H12N5O7P in the cytosol. Acyl-[acyl-carrier-protein] synthetase  (n-C16:0) (EC 6.2.1.20), no gene assigned.
- H+ + Malonyl-[acyl-carrier protein] + Palmitoyl-ACP (n-C16:0ACP) -> CO2 + 3-Oxooctadecanoyl-[acyl-carrier protein] + ACP in the cytosol. 3-oxoacyl-[acyl-carrier-protein] synthase (n-C18:0) (EC 2.3.1.41), no gene assigned.
- 3-Oxooctadecanoyl-[acyl-carrier protein] + H+ + NADPH <-> (R)-3-Hydroxyoctadecanoyl-[acyl-carrier protein] + NADP+ in the cytosol. 3-oxoacyl-[acyl-carrier-protein] reductase (n-C18:0) (EC 1.1.1.100), no gene assigned.
- (R)-3-Hydroxyoctadecanoyl-[acyl-carrier protein] -> Trans-octadec-2-enoyl-[acyl-carrier protein] + H2O in the cytosol. 3-hydroxyacyl-[acyl-carrier-protein] dehydratase (n-C18:0) (EC 2.3.1.-, 4.2.1.-, 4.2.1.61), no gene assigned.
- H+ + NADH + Trans-octadec-2-enoyl-[acyl-carrier protein] -> NAD+ + Octadecanoyl-ACP (n-C18:0ACP) in the cytosol. Enoyl-[acyl-carrier-protein] reductase (NADH) (n-C18:0) (EC 1.3.1.9), no gene assigned.
- H+ + NADPH + Trans-octadec-2-enoyl-[acyl-carrier protein] -> NADP+ + Octadecanoyl-ACP (n-C18:0ACP) in the cytosol. Enoyl-[acyl-carrier-protein] reductase (NADPH) (n-C18:0) (EC 1.3.1.10), no gene assigned.
- ACP + ATP C10H12N5O13P3 + Hexadecenoate (n-C16:1) -> Cis-hexadec-9-enoyl-[acyl-carrier protein] (n-C16:1) + Diphosphate + AMP C10H12N5O7P in the cytosol. Acyl-[acyl-carrier-protein] synthetase  (n-C16:1), no gene assigned.
- H+ + Cis-hexadec-9-enoyl-[acyl-carrier protein] (n-C16:1) + Malonyl-[acyl-carrier protein] -> CO2 + 3-oxo-cis-vacc-11-enoyl-[acyl-carrier protein] + ACP in the cytosol. 3-oxoacyl-[acyl-carrier-protein] synthase (n-C18:1) (EC 2.3.1.179), no gene assigned.
- ACP + ATP C10H12N5O13P3 + Octadecenoate (n-C18:1) -> Cis-octadec-11-enoyl-[acyl-carrier protein] (n-C18:1) + Diphosphate + AMP C10H12N5O7P in the cytosol. Acyl-[acyl-carrier-protein] synthetase  (n-C18:1), no gene assigned.
- ACP + ATP C10H12N5O13P3 + Octadecanoate (n-C18:0) -> Diphosphate + AMP C10H12N5O7P + Octadecanoyl-ACP (n-C18:0ACP) in the cytosol. Acyl-[acyl-carrier-protein] synthetase  (n-C18:0) (EC 6.2.1.20), no gene assigned.
- ACP + ATP C10H12N5O13P3 + Dodecanoate (n-C12:0) -> Dodecanoyl-ACP (n-C12:0ACP) + Diphosphate + AMP C10H12N5O7P in the cytosol. Acyl-[acyl-carrier-protein] synthetase  (n-C12:0) (EC 6.2.1.), no gene assigned.
- Dodecanoyl-ACP (n-C12:0ACP) + H+ + Malonyl-[acyl-carrier protein] -> CO2 + ACP + 3-Oxotetradecanoyl-[acyl-carrier protein] in the cytosol. 3-oxoacyl-[acyl-carrier-protein] synthase (n-C14:0) (EC 2.3.1.86), no gene assigned.
- 3-Oxotetradecanoyl-[acyl-carrier protein] + H+ + NADPH <-> (R)-3-Hydroxytetradecanoyl-[acyl-carrier protein] + NADP+ in the cytosol. 3-oxoacyl-[acyl-carrier-protein] reductase (n-C14:0) (EC 1.1.1.100, 2.3.1.-, 2.3.1.85), no gene assigned.
- (R)-3-Hydroxytetradecanoyl-[acyl-carrier protein] -> Trans-Tetradec-2-enoyl-[acyl-carrier protein] + H2O in the cytosol. 3-hydroxyacyl-[acyl-carrier-protein] dehydratase (n-C14:0) (EC 2.3.1.-, 2.3.1.85, 2.3.1.86), no gene assigned.
- H+ + NADH + Trans-Tetradec-2-enoyl-[acyl-carrier protein] -> NAD+ + Myristoyl-ACP (n-C14:0ACP) in the cytosol. Enoyl-[acyl-carrier-protein] reductase (NADH) (n-C14:0) (EC 2.3.1.-), no gene assigned.
- H+ + Malonyl-[acyl-carrier protein] + Myristoyl-ACP (n-C14:0ACP) -> CO2 + ACP + 3-Oxohexadecanoyl-[acyl-carrier protein] in the cytosol. 3-oxoacyl-[acyl-carrier-protein] synthase (n-C16:0) (EC 2.3.1.86), no gene assigned.
- 3-Oxohexadecanoyl-[acyl-carrier protein] + H+ + NADPH <-> R-3-hydroxypalmitoyl-[acyl-carrier protein] + NADP+ in the cytosol. 3-oxoacyl-[acyl-carrier-protein] reductase (n-C16:0) (EC 1.1.1.100, 2.3.1.-, 2.3.1.85), no gene assigned.
- ACP + ATP C10H12N5O13P3 + Decanoate (n-C10:0) -> Decanoyl-ACP (n-C10:0ACP) + Diphosphate + AMP C10H12N5O7P in the cytosol. Acyl-[acyl-carrier-protein] synthetase  (n-C10:0) (EC 6.2.1.20), no gene assigned.
- ACP + ATP C10H12N5O13P3 + Octanoate (n-C8:0) -> Octanoyl-ACP (n-C8:0ACP) + Diphosphate + AMP C10H12N5O7P in the cytosol. Acyl-[acyl-carrier-protein] synthetase  (n-C8:0) (EC 6.2.1.), no gene assigned.
- H+ + Malonyl-[acyl-carrier protein] + Octanoyl-ACP (n-C8:0ACP) -> CO2 + ACP + 3-Oxodecanoyl-[acyl-carrier protein] in the cytosol. 3-oxoacyl-[acyl-carrier-protein] synthase (n-C10:0) (EC 2.3.1.86), no gene assigned.
- 3-Oxodecanoyl-[acyl-carrier protein] + H+ + NADPH <-> NADP+ + (R)-3-Hydroxydecanoyl-[acyl-carrier protein] in the cytosol. 3-oxoacyl-[acyl-carrier-protein] reductase (n-C10:0) (EC 1.1.1.100, 2.3.1.-, 2.3.1.85), no gene assigned.
- (R)-3-Hydroxydecanoyl-[acyl-carrier protein] -> H2O + Trans-Dec-2-enoyl-[acyl-carrier protein] in the cytosol. 3-hydroxyacyl-[acyl-carrier-protein] dehydratase (n-C10:0) (EC 2.3.1.-, 2.3.1.85, 2.3.1.86), no gene assigned.
- H+ + NADH + Trans-Dec-2-enoyl-[acyl-carrier protein] -> Decanoyl-ACP (n-C10:0ACP) + NAD+ in the cytosol. Enoyl-[acyl-carrier-protein] reductase (NADH) (n-C10:0) (EC 2.3.1.-), no gene assigned.
- H+ + NADPH + Trans-Dec-2-enoyl-[acyl-carrier protein] -> NADP+ + Decanoyl-ACP (n-C10:0ACP) in the cytosol. Enoyl-[acyl-carrier-protein] reductase (NADPH) (n-C10:0) (EC 2.3.1.86), no gene assigned.
- Trans-Dec-2-enoyl-[acyl-carrier protein] <-> Cis-dec-3-enoyl-[acyl-carrier protein] (n-C10:1) in the cytosol. Trans-2-decenoyl-ACP isomerase, no gene assigned.
- H+ + NADPH + Trans-Tetradec-2-enoyl-[acyl-carrier protein] -> NADP+ + Myristoyl-ACP (n-C14:0ACP) in the cytosol. Enoyl-[acyl-carrier-protein] reductase (NADPH) (n-C14:0) (EC 2.3.1.86), no gene assigned.
- H2O + Cis-hexadec-9-enoyl-[acyl-carrier protein] (n-C16:1) -> H+ + Hexadecenoate (n-C16:1) + ACP in the cytosol. Fatty-acyl-ACP hydrolase (EC 3.1.2.14), no gene assigned.
- H2O + Palmitoyl-ACP (n-C16:0ACP) -> H+ + Hexadecanoate (n-C16:0) + ACP in the cytosol. Fatty-acyl-ACP hydrolase (EC 3.1.2.14), no gene assigned.
- UDP-N-acetyl-D-mannosaminouronate + Undecaprenyl diphospho N-acetyl-glucosamine -> H+ + Undecaprenyl-diphospho-N-acetylglucosamine-N-acetylmannosaminuronate + UDP C9H11N2O12P2 in the cytosol. UDP-N-acetyl-D-mannosaminuronic acid transferase (EC 2.4.1.180), no gene assigned.
- H+ + NADH + Trans-3-cis-5-dodecenoyl-[acyl-carrier protein] -> Cis-dodec-5-enoyl-[acyl-carrier protein] (n-C12:1) + NAD+ in the cytosol. Enoyl-[acyl-carrier-protein] reductase (NADH) (n-C12:1) (EC 1.3.1.9), no gene assigned.
- Cis-dodec-5-enoyl-[acyl-carrier protein] (n-C12:1) + H+ + Malonyl-[acyl-carrier protein] -> CO2 + 3-oxo-cis-myristol-7-eoyl-[acyl-carrier protein] + ACP in the cytosol. 3-oxoacyl-[acyl-carrier-protein] synthase (n-C14:1) (EC 2.3.1.41), no gene assigned.
- 3-oxo-cis-myristol-7-eoyl-[acyl-carrier protein] + H+ + NADPH -> NADP+ + (R)-3-hydroxy-cis-myristol-7-eoyl-[acyl-carrier protein] in the cytosol. 3-oxoacyl-[acyl-carrier-protein] reductase (n-C14:1) (EC 1.1.1.100), no gene assigned.
- (R)-3-hydroxy-cis-myristol-7-eoyl-[acyl-carrier protein] -> H2O + Trans-3-cis-7-myristoleoyl-[acyl-carrier protein] in the cytosol. 3-hydroxyacyl-[acyl-carrier-protein] dehydratase (n-C14:1) (EC 4.2.1.61), no gene assigned.
- H+ + NADPH + Trans-3-cis-5-dodecenoyl-[acyl-carrier protein] -> NADP+ + Cis-dodec-5-enoyl-[acyl-carrier protein] (n-C12:1) in the cytosol. Enoyl-[acyl-carrier-protein] reductase (NADPH) (n-C12:1) (EC 1.3.1.10), no gene assigned.
- H+ + NADPH + Trans-Hexadec-2-enoyl-[acyl-carrier protein] -> NADP+ + Palmitoyl-ACP (n-C16:0ACP) in the cytosol. Enoyl-[acyl-carrier-protein] reductase (NADPH) (n-C16:0) (EC 1.3.1.10), no gene assigned.
- H+ + NADH + Trans-3-cis-9-palmitoleoyl-[acyl-carrier protein] -> Cis-hexadec-9-enoyl-[acyl-carrier protein] (n-C16:1) + NAD+ in the cytosol. Enoyl-[acyl-carrier-protein] reductase (NADH) (n-C16:1) (EC 1.3.1.9), no gene assigned.
- But-2-enoyl-[acyl-carrier protein] + H+ + NADH -> Butyryl-ACP (n-C4:0ACP) + NAD+ in the cytosol. Enoyl-[acyl-carrier-protein] reductase (NADH) (n-C4:0) (EC 2.3.1.-), no gene assigned.
- Butyryl-ACP (n-C4:0ACP) + H+ + Malonyl-[acyl-carrier protein] -> CO2 + ACP + 3-Oxohexanoyl-[acyl-carrier protein] in the cytosol. 3-oxoacyl-[acyl-carrier-protein] synthase (n-C6:0) (EC 2.3.1.86), no gene assigned.
- H+ + NADPH + Trans-Hex-2-enoyl-[acyl-carrier protein] -> NADP+ + Hexanoyl-ACP (n-C6:0ACP) in the cytosol. Enoyl-[acyl-carrier-protein] reductase (NADPH) (n-C6:0) (EC 2.3.1.86), no gene assigned.
- H+ + Hexanoyl-ACP (n-C6:0ACP) + Malonyl-[acyl-carrier protein] -> CO2 + ACP + 3-Oxooctanoyl-[acyl-carrier protein] in the cytosol. 3-oxoacyl-[acyl-carrier-protein] synthase (n-C8:0) (EC 2.3.1.86), no gene assigned.
- 3-Oxooctanoyl-[acyl-carrier protein] + H+ + NADPH <-> NADP+ + (R)-3-Hydroxyoctanoyl-[acyl-carrier protein] in the cytosol. 3-oxoacyl-[acyl-carrier-protein] reductase (n-C8:0) (EC 1.1.1.100, 2.3.1.-, 2.3.1.85), no gene assigned.
- (R)-3-Hydroxyoctanoyl-[acyl-carrier protein] -> H2O + Trans-Oct-2-enoyl-[acyl-carrier protein] in the cytosol. 3-hydroxyacyl-[acyl-carrier-protein] dehydratase (n-C8:0) (EC 2.3.1.-, 2.3.1.85, 2.3.1.86), no gene assigned.
- H+ + NADH + Trans-Oct-2-enoyl-[acyl-carrier protein] -> Octanoyl-ACP (n-C8:0ACP) + NAD+ in the cytosol. Enoyl-[acyl-carrier-protein] reductase (NADH) (n-C8:0) (EC 2.3.1.-), no gene assigned.
- H+ + NADPH + Trans-Oct-2-enoyl-[acyl-carrier protein] -> NADP+ + Octanoyl-ACP (n-C8:0ACP) in the cytosol. Enoyl-[acyl-carrier-protein] reductase (NADPH) (n-C8:0) (EC 2.3.1.86), no gene assigned.
- Dodecanoyl-CoA (n-C12:0CoA) + H2O -> Dodecanoate (n-C12:0) + H+ + CoA in the cytosol. Fatty-acid-CoA thioesterase (dodecanoate) (EC 3.1.2.2), no gene assigned.
- H2O + Tetradecanoyl-CoA (n-C14:0CoA) -> H+ + Tetradecanoate (n-C14:0) + CoA in the cytosol. Fatty-acid-CoA thioesterase (tetradecanoate) (EC 3.1.2.2), no gene assigned.
- ATP C10H12N5O13P3 [cytosol] + CoA [cytosol] + Decanoate (n-C10:0) [periplasm] + H+ [periplasm] -> H+ [cytosol] + Decanoyl-CoA (n-C10:0CoA) [cytosol] + Diphosphate [cytosol] + AMP C10H12N5O7P [cytosol]. Fatty-acid-CoA ligase (decanoate transport via vectoral Co-A coupling), no gene assigned.
- ATP C10H12N5O13P3 [cytosol] + CoA [cytosol] + H+ [periplasm] + Tetradecenoate (n-C14:1) [periplasm] -> Tetradecenoyl-CoA (n-C14:1CoA) [cytosol] + H+ [cytosol] + Diphosphate [cytosol] + AMP C10H12N5O7P [cytosol]. Fatty-acid-CoA ligase (tetradecenoate transport via vectoral Co-A coupling), no gene assigned.
- ATP C10H12N5O13P3 [cytosol] + CoA [cytosol] + H+ [periplasm] + Hexadecanoate (n-C16:0) [periplasm] -> H+ [cytosol] + Palmitoyl-CoA (n-C16:0CoA) [cytosol] + Diphosphate [cytosol] + AMP C10H12N5O7P [cytosol]. Fatty-acid-CoA ligase (hexadecanoate transport via vectoral Co-A coupling), no gene assigned.
- H2O + Palmitoyl-CoA (n-C16:0CoA) -> H+ + Hexadecanoate (n-C16:0) + CoA in the cytosol. Fatty-acid-CoA thioesterase (hexadecanoate) (EC 3.1.2.2, 3.1.2.22), no gene assigned.
- ATP C10H12N5O13P3 [cytosol] + CoA [cytosol] + H+ [periplasm] + Hexadecenoate (n-C16:1) [periplasm] -> H+ [cytosol] + Hexadecenoyl-CoA (n-C16:1CoA) [cytosol] + Diphosphate [cytosol] + AMP C10H12N5O7P [cytosol]. Fatty-acid-CoA ligase (hexadecenoate transport via vectoral Co-A coupling), no gene assigned.
- ATP C10H12N5O13P3 [cytosol] + CoA [cytosol] + H+ [periplasm] + Octadecanoate (n-C18:0) [periplasm] -> Stearoyl-CoA (n-C18:0CoA) [cytosol] + H+ [cytosol] + Diphosphate [cytosol] + AMP C10H12N5O7P [cytosol]. Fatty-acid-CoA ligase (octadecanoate transport via vectoral Co-A coupling), no gene assigned.
- H2O + Stearoyl-CoA (n-C18:0CoA) -> H+ + Octadecanoate (n-C18:0) + CoA in the cytosol. Fatty-acid-CoA thioesterase (octadecanoate) (EC 3.1.2.2), no gene assigned.
- Acetyl-CoA + D-Glucosamine 1-phosphate -> H+ + N-Acetyl-D-glucosamine 1-phosphate + CoA in the cytosol. Glucosamine-1-phosphate N-acetyltransferase (EC 2.3.1.157, 2.3.1.4), no gene assigned.
- D-Fructose 6-phosphate + gln-L -> glu-L + D-Glucosamine 6-phosphate in the cytosol. Glutamine-fructose-6-phosphate transaminase (EC 2.6.1.16), no gene assigned.
- glu-D <-> glu-L in the cytosol. Glutamate racemase (EC 5.1.1.3), no gene assigned.
- DTDP-4-dehydro-6-deoxy-D-glucose + glu-L -> 2-Oxoglutarate + DTDP-4-amino-4,6-dideoxy-D-galactose in the cytosol. DTDP-4-amino-4,6-dideoxy-D-glucose transaminase (EC 2.6.1.59), no gene assigned.
- H2O + mi1p-D -> Myo-Inositol + Phosphate in the cytosol. Myo-inositol 1-phosphatase (EC 3.1.3.25), no gene assigned.
- DTDP-4-dehydro-6-deoxy-L-mannose + H+ + NADPH -> NADP+ + DTDP-L-rhamnose in the cytosol. DTDP-4-dehydrorhamnose reductase (EC 1.1.1.133), no gene assigned.
- DTDPglucose -> H2O + DTDP-4-dehydro-6-deoxy-D-glucose in the cytosol. DTDPglucose 4,6-dehydratase (EC 4.2.1.46), no gene assigned.
- Phosphoenolpyruvate + UDP-N-acetyl-D-glucosamine -> UDP-N-acetyl-3-O-(1-carboxyvinyl)-D-glucosamine + Phosphate in the cytosol. UDP-N-acetylglucosamine 1-carboxyvinyltransferase (EC 2.5.1.7), no gene assigned.
- H+ + NADPH + UDP-N-acetyl-3-O-(1-carboxyvinyl)-D-glucosamine -> NADP+ + UDP-N-acetylmuramate in the cytosol. UDP-N-acetylenolpyruvoylglucosamine reductase (EC 1.3.1.98), no gene assigned.
- ala-L + ATP C10H12N5O13P3 + UDP-N-acetylmuramate -> ADP C10H12N5O10P2 + H+ + Phosphate + UDP-N-acetylmuramoyl-L-alanine in the cytosol. UDP-N-acetylmuramoyl-L-alanine synthetase (EC 6.3.2.8), no gene assigned.
- ATP C10H12N5O13P3 + glu-D + UDP-N-acetylmuramoyl-L-alanine -> UDP-N-acetylmuramoyl-L-alanyl-D-glutamate + ADP C10H12N5O10P2 + H+ + Phosphate in the cytosol. UDP-N-acetylmuramoyl-L-alanyl-D-glutamate synthetase (EC 6.3.2.9), no gene assigned.
- UDP-N-acetyl-D-glucosamine + Undecaprenyl-diphospho-N-acetylmuramoyl-L-alanyl-D-glutamyl-meso-2,6-diaminopimeloyl-D-alanyl-D-alanine -> H+ + Undecaprenyl-diphospho-N-acetylmuramoyl-(N-acetylglucosamine)-L-ala-D-glu-meso-2,6-diaminopimeloyl-D-ala-D-ala + UDP C9H11N2O12P2 in the cytosol. UDP-N-acetylglucosamine-N-acetylmuramyl-(pentapeptide)pyrophosphoryl-undecaprenol N-acetylglucosamine transferase (EC 2.4.1.227), no gene assigned.
- UDPgalactose -> UDP-D-galacto-1,4-furanose in the cytosol. UDPgalactopyranose mutase (EC 5.4.99.9), no gene assigned.
- H2O + 2 NAD+ + UDPglucose -> 3 H+ + UDP-D-glucuronate + 2 NADH in the cytosol. UDPglucose 6-dehydrogenase (EC 1.1.1.22), no gene assigned.
- D-Alanyl-D-alanine + ATP C10H12N5O13P3 + UDP-N-acetylmuramoyl-L-alanyl-D-gamma-glutamyl-meso-2,6-diaminopimelate -> ADP C10H12N5O10P2 + H+ + Phosphate + UDP-N-acetylmuramoyl-L-alanyl-D-glutamyl-meso-2,6-diaminopimeloyl-D-alanyl-D-alanine in the cytosol. UDP-N-acetylmuramoyl-L-alanyl-D-glutamyl-meso-2,6-diaminopimeloyl-D-alanyl-D-alanine synthetase (EC 6.3.2.10), no gene assigned.
- GDP-4-dehydro-6-deoxy-D-mannose -> GDP-4-oxo-L-fucose in the cytosol. GDP-4-dehydro-6-deoxy-D-mannose epimerase (EC 5), no gene assigned.
- GDP-D-mannose + H2O -> D-Mannose 1-phosphate + 2 H+ + GMP C10H12N5O8P in the cytosol. GDP-mannose phyrophosphatase (EC 3.6.1.-, 3.6.1.21), no gene assigned.
- GDP C10H12N5O11P2 + H+ + D-Mannose 1-phosphate -> Phosphate + GDP-D-mannose in the cytosol. Mannose-1-phosphate guanylyltransferase (GDP) (EC 2.7.7.22), no gene assigned.
- GDP-D-mannose -> GDP-4-dehydro-6-deoxy-D-mannose + H2O in the cytosol. GDP-D-mannose dehydratase (EC 4.2.1.47), no gene assigned.